Metabolic pathways - Nitrobacter hamburgensis (part 2 of 7)
KEGG pathway nha01100
Organism: Nitrobacter hamburgensis (Prokaryotes > Bacteria > Alphaproteobacteria > Nitrobacter)
Derived from the reference map by orthology, which does not show that the pathway is active here.

## De novo purine biosynthesis, PRPP + glutamine => IMP (module M00048, complete in this genome)
(8) 1-(5-Phospho-D-ribosyl)-5-amino-4-imidazolecarboxylate <=> 1-(5'-Phosphoribosyl)-5-amino-4-(N-succinocarboxamide)-imidazole. ATP + 1-(5-Phospho-D-ribosyl)-5-amino-4-imidazolecarboxylate + L-Aspartate <=> ADP + Orthophosphate + 1-(5'-Phosphoribosyl)-5-amino-4-(N-succinocarboxamide)-imidazole (R04591, EC 6.3.2.6). Catalysed by phosphoribosylaminoimidazole-succinocarboxamide synthase: Nham_1633.
(9) 1-(5'-Phosphoribosyl)-5-amino-4-(N-succinocarboxamide)-imidazole <=> 1-(5'-Phosphoribosyl)-5-amino-4-imidazolecarboxamide. 1-(5'-Phosphoribosyl)-5-amino-4-(N-succinocarboxamide)-imidazole <=> Fumarate + 1-(5'-Phosphoribosyl)-5-amino-4-imidazolecarboxamide (R04559, EC 4.3.2.2). Catalysed by adenylosuccinate lyase: Nham_2569.
(10) 1-(5'-Phosphoribosyl)-5-amino-4-imidazolecarboxamide <=> 1-(5'-Phosphoribosyl)-5-formamido-4-imidazolecarboxamide. 10-Formyltetrahydrofolate + 1-(5'-Phosphoribosyl)-5-amino-4-imidazolecarboxamide <=> Tetrahydrofolate + 1-(5'-Phosphoribosyl)-5-formamido-4-imidazolecarboxamide (R04560, EC 2.1.2.3). Catalysed by phosphoribosylaminoimidazolecarboxamide formyltransferase / IMP cyclohydrolase: Nham_0195.
(11) 1-(5'-Phosphoribosyl)-5-formamido-4-imidazolecarboxamide <=> IMP. IMP + H2O <=> 1-(5'-Phosphoribosyl)-5-formamido-4-imidazolecarboxamide (R01127, EC 3.5.4.10). Catalysed by phosphoribosylaminoimidazolecarboxamide formyltransferase / IMP cyclohydrolase: Nham_0195.

## Glycolysis (Embden-Meyerhof pathway), glucose => pyruvate (module M00001, complete in this genome)
(1) alpha-D-Glucose <=> alpha-D-Glucose 6-phosphate. ATP + alpha-D-Glucose <=> ADP + alpha-D-Glucose 6-phosphate (R01786, EC 2.7.1.2). Catalysed by glucokinase: Nham_4371. Alternatively: Polyphosphate + alpha-D-Glucose <=> Polyphosphate + alpha-D-Glucose 6-phosphate (R02189, EC 2.7.1.63). Catalysed by polyphosphate glucokinase: Nham_2098.
(2) alpha-D-Glucose 6-phosphate <=> D-Fructose 6-phosphate. Reaction R13199 (Nham_3269), as in step 9 of module M00004.
(3) D-Fructose 6-phosphate <=> D-Fructose 1,6-bisphosphate. ATP + D-Fructose 6-phosphate <=> ADP + D-Fructose 1,6-bisphosphate (R00756, EC 2.7.1.11). Catalysed by ATP-dependent phosphofructokinase / diphosphate-dependent phosphofructokinase: Nham_0911.
(4) D-Fructose 1,6-bisphosphate <=> Glycerone phosphate + D-Glyceraldehyde 3-phosphate. Reaction R01068 (Nham_3534, Nham_3752, Nham_4048), as in step 5 of module M00165.
(5) Glycerone phosphate <=> D-Glyceraldehyde 3-phosphate. Reaction R01015 (Nham_1736), as in step 4 of module M00165.
(6) D-Glyceraldehyde 3-phosphate <=> 3-Phospho-D-glyceroyl phosphate. Reaction R01061 (Nham_3532), as in step 3 of module M00165.
(7) 3-Phospho-D-glyceroyl phosphate <=> 3-Phospho-D-glycerate. Reaction R01512 (Nham_3533), as in step 2 of module M00165.
(8) 3-Phospho-D-glycerate <=> 2-Phospho-D-glycerate. 2-Phospho-D-glycerate <=> 3-Phospho-D-glycerate (R01518, EC 5.4.2.11). Catalysed by 2,3-bisphosphoglycerate-dependent phosphoglycerate mutase: Nham_0159.
(9) 2-Phospho-D-glycerate <=> Phosphoenolpyruvate. 2-Phospho-D-glycerate <=> Phosphoenolpyruvate + H2O (R00658, EC 4.2.1.11). Catalysed by enolase 1/2/3: Nham_1743.
(10) Phosphoenolpyruvate <=> Pyruvate. ATP + Pyruvate <=> ADP + Phosphoenolpyruvate (R00200, EC 2.7.1.40). Catalysed by pyruvate kinase: Nham_1218.

## Histidine biosynthesis, PRPP => histidine (module M00026, complete in this genome)
(1) 5-Phospho-alpha-D-ribose 1-diphosphate <=> 1-(5-Phospho-D-ribosyl)-ATP. 1-(5-Phospho-D-ribosyl)-ATP + Diphosphate <=> ATP + 5-Phospho-alpha-D-ribose 1-diphosphate (R01071, EC 2.4.2.17). Catalysed by ATP phosphoribosyltransferase: Nham_3188; ATP phosphoribosyltransferase regulatory subunit: Nham_3187.
(2) 1-(5-Phospho-D-ribosyl)-ATP <=> Phosphoribosyl-AMP. 1-(5-Phospho-D-ribosyl)-ATP + H2O <=> Phosphoribosyl-AMP + Diphosphate (R04035, EC 3.6.1.31). Catalysed by phosphoribosyl-ATP pyrophosphohydrolase: Nham_0127.
(3) Phosphoribosyl-AMP <=> 5-(5-Phospho-D-ribosylaminoformimino)-1-(5-phosphoribosyl)-imidazole-4-carboxamide. Phosphoribosyl-AMP + H2O <=> 5-(5-Phospho-D-ribosylaminoformimino)-1-(5-phosphoribosyl)-imidazole-4-carboxamide (R04037, EC 3.5.4.19). Catalysed by phosphoribosyl-AMP cyclohydrolase: Nham_1658.
(4) 5-(5-Phospho-D-ribosylaminoformimino)-1-(5-phosphoribosyl)-imidazole-4-carboxamide <=> N-(5'-Phospho-D-1'-ribulosylformimino)-5-amino-1-(5''-phospho-D-ribosyl)-4-imidazolecarboxamide (R04640, EC 5.3.1.16). Catalysed by phosphoribosylformimino-5-aminoimidazole carboxamide ribotide isomerase: Nham_0125.
(5) N-(5'-Phospho-D-1'-ribulosylformimino)-5-amino-1-(5''-phospho-D-ribosyl)-4-imidazolecarboxamide <=> D-erythro-1-(Imidazol-4-yl)glycerol 3-phosphate. N-(5'-Phospho-D-1'-ribulosylformimino)-5-amino-1-(5''-phospho-D-ribosyl)-4-imidazolecarboxamide + L-Glutamine <=> D-erythro-1-(Imidazol-4-yl)glycerol 3-phosphate + 1-(5'-Phosphoribosyl)-5-amino-4-imidazolecarboxamide + L-Glutamate (R04558, EC 4.3.2.10). Catalysed by imidazole glycerol-phosphate synthase subunit HisF: Nham_0126; imidazole glycerol-phosphate synthase subunit HisH: Nham_0124.
(6) D-erythro-1-(Imidazol-4-yl)glycerol 3-phosphate <=> 3-(Imidazol-4-yl)-2-oxopropyl phosphate. D-erythro-1-(Imidazol-4-yl)glycerol 3-phosphate <=> 3-(Imidazol-4-yl)-2-oxopropyl phosphate + H2O (R03457, EC 4.2.1.19). Catalysed by imidazoleglycerol-phosphate dehydratase: Nham_0122.
(7) 3-(Imidazol-4-yl)-2-oxopropyl phosphate <=> L-Histidinol phosphate. L-Histidinol phosphate + 2-Oxoglutarate <=> 3-(Imidazol-4-yl)-2-oxopropyl phosphate + L-Glutamate (R03243, EC 2.6.1.9). Catalysed by histidinol-phosphate aminotransferase: Nham_0674.
(8) L-Histidinol phosphate <=> L-Histidinol. L-Histidinol phosphate + H2O <=> L-Histidinol + Orthophosphate (R03013, EC 3.1.3.15). Catalysed by histidinol-phosphatase: Nham_1141.
(9) L-Histidinol <=> L-Histidinal. L-Histidinol + NAD+ <=> L-Histidinal + NADH + H+ (R03012, EC 1.1.1.23). Catalysed by histidinol dehydrogenase: Nham_0286.
(10) L-Histidinal <=> L-Histidine. L-Histidinal + H2O + NAD+ <=> L-Histidine + NADH + H+ (R01163, EC 1.1.1.23). Catalysed by histidinol dehydrogenase: Nham_0286.

## Lysine biosynthesis, succinyl-DAP pathway, aspartate => lysine (module M00016, complete in this genome)
(1) L-Aspartate <=> 4-Phospho-L-aspartate. ATP + L-Aspartate <=> ADP + 4-Phospho-L-aspartate (R00480, EC 2.7.2.4). Catalysed by aspartate kinase: Nham_0472.
(2) 4-Phospho-L-aspartate <=> L-Aspartate 4-semialdehyde. L-Aspartate 4-semialdehyde + Orthophosphate + NADP+ <=> 4-Phospho-L-aspartate + NADPH + H+ (R02291, EC 1.2.1.11). Catalysed by aspartate-semialdehyde dehydrogenase: Nham_3593.
(3) L-Aspartate 4-semialdehyde <=> (2S,4S)-4-Hydroxy-2,3,4,5-tetrahydrodipicolinate. L-Aspartate 4-semialdehyde + Pyruvate <=> (2S,4S)-4-Hydroxy-2,3,4,5-tetrahydrodipicolinate + H2O (R10147, EC 4.3.3.7). Catalysed by 4-hydroxy-tetrahydrodipicolinate synthase: Nham_2262.
(4) (2S,4S)-4-Hydroxy-2,3,4,5-tetrahydrodipicolinate <=> 2,3,4,5-Tetrahydrodipicolinate. 2,3,4,5-Tetrahydrodipicolinate + NAD+ + H2O <=> (2S,4S)-4-Hydroxy-2,3,4,5-tetrahydrodipicolinate + NADH + H+ (R04198, EC 1.17.1.8). Catalysed by 4-hydroxy-tetrahydrodipicolinate reductase: Nham_0158. Alternatively: 2,3,4,5-Tetrahydrodipicolinate + NADP+ + H2O <=> (2S,4S)-4-Hydroxy-2,3,4,5-tetrahydrodipicolinate + NADPH + H+ (R04199, EC 1.17.1.8). Catalysed by 4-hydroxy-tetrahydrodipicolinate reductase: Nham_0158.
(5) 2,3,4,5-Tetrahydrodipicolinate <=> N-Succinyl-2-L-amino-6-oxoheptanedioate. Succinyl-CoA + 2,3,4,5-Tetrahydrodipicolinate + H2O <=> CoA + N-Succinyl-2-L-amino-6-oxoheptanedioate (R04365, EC 2.3.1.117). Catalysed by 2,3,4,5-tetrahydropyridine-2,6-dicarboxylate N-succinyltransferase: Nham_3698.
(6) N-Succinyl-2-L-amino-6-oxoheptanedioate <=> N-Succinyl-LL-2,6-diaminoheptanedioate. N-Succinyl-LL-2,6-diaminoheptanedioate + 2-Oxoglutarate <=> N-Succinyl-2-L-amino-6-oxoheptanedioate + L-Glutamate (R04475, EC 2.6.1.17). Catalysed by acetylornithine/N-succinyldiaminopimelate aminotransferase: Nham_0642; N-succinyldiaminopimelate aminotransferase: Nham_1500.
(7) N-Succinyl-LL-2,6-diaminoheptanedioate <=> LL-2,6-Diaminoheptanedioate. N-Succinyl-LL-2,6-diaminoheptanedioate + H2O <=> Succinate + LL-2,6-Diaminoheptanedioate (R02734, EC 3.5.1.18). Catalysed by succinyl-diaminopimelate desuccinylase: Nham_3697.
(8) LL-2,6-Diaminoheptanedioate <=> meso-2,6-Diaminoheptanedioate (R02735, EC 5.1.1.7). Catalysed by diaminopimelate epimerase: Nham_3575.
(9) meso-2,6-Diaminoheptanedioate <=> L-Lysine. meso-2,6-Diaminoheptanedioate <=> L-Lysine + CO2 (R00451, EC 4.1.1.20). Catalysed by diaminopimelate decarboxylase: Nham_3475.

## Methionine biosynthesis, aspartate => homoserine => methionine (module M00017, complete in this genome)
(1) L-Aspartate <=> 4-Phospho-L-aspartate. Reaction R00480 (Nham_0472), as in step 1 of module M00016.
(2) 4-Phospho-L-aspartate <=> L-Aspartate 4-semialdehyde. Reaction R02291 (Nham_3593), as in step 2 of module M00016.
(3) L-Aspartate 4-semialdehyde <=> L-Homoserine. L-Homoserine + NAD+ <=> L-Aspartate 4-semialdehyde + NADH + H+ (R01773, EC 1.1.1.3). Catalysed by homoserine dehydrogenase: Nham_2309. Alternatively: L-Homoserine + NADP+ <=> L-Aspartate 4-semialdehyde + NADPH + H+ (R01775, EC 1.1.1.3). Catalysed by homoserine dehydrogenase: Nham_2309.
(4) L-Homoserine <=> O-Succinyl-L-homoserine. Succinyl-CoA + L-Homoserine <=> CoA + O-Succinyl-L-homoserine (R01777, EC 2.3.1.46). Catalysed by homoserine O-acetyltransferase/O-succinyltransferase: Nham_0676.
(5) O-Succinyl-L-homoserine <=> L-Cystathionine. O-Succinyl-L-homoserine + L-Cysteine <=> L-Cystathionine + Succinate (R03260, EC 2.5.1.48). Catalysed by cystathionine gamma-synthase: Nham_0684.
(6) From the product of step 3: L-Homoserine <=> O-Phospho-L-homoserine. ATP + L-Homoserine <=> ADP + O-Phospho-L-homoserine (R01771, EC 2.7.1.39). Catalysed by homoserine kinase type II: Nham_3744.
(7) O-Phospho-L-homoserine <=> L-Cystathionine. Reaction R13363. No gene is listed for this step.
(8) L-Cystathionine <=> L-Homocysteine. L-Cystathionine + H2O <=> L-Homocysteine + Ammonia + Pyruvate (R01286, EC 4.4.1.13). Catalysed by cysteine-S-conjugate beta-lyase: Nham_2072.
(9) L-Homocysteine <=> L-Methionine. 5-Methyltetrahydrofolate + L-Homocysteine <=> Tetrahydrofolate + L-Methionine (R00946, EC 2.1.1.13). Catalysed by 5-methyltetrahydrofolate--homocysteine methyltransferase: Nham_0363. Alternatively: 5-Methyltetrahydropteroyltri-L-glutamate + L-Homocysteine <=> Tetrahydropteroyltri-L-glutamate + L-Methionine (R04405, EC 2.1.1.14). Catalysed by 5-methyltetrahydropteroyltriglutamate--homocysteine methyltransferase: Nham_3661.

## Deoxyribonucleotide biosynthesis, ADP/GDP/CDP/UDP => dATP/dGTP/dCTP/dUTP (module M00053, complete in this genome)
(1) ADP <=> dADP. dADP + Thioredoxin disulfide + H2O <=> Thioredoxin + ADP (R02017, EC 1.17.4.1). Catalysed by ribonucleoside-diphosphate reductase alpha chain: Nham_2084, Nham_3663; ribonucleoside-diphosphate reductase beta chain: Nham_3664.
(2) dADP <=> dATP. ATP + dADP <=> ADP + dATP (R01137, EC 2.7.4.6). Catalysed by nucleoside-diphosphate kinase: Nham_2122.
(3) New starting compound: GDP <=> dGDP. dGDP + Thioredoxin disulfide + H2O <=> GDP + Thioredoxin (R02019, EC 1.17.4.1). Catalysed by ribonucleoside-diphosphate reductase alpha chain: Nham_2084, Nham_3663; ribonucleoside-diphosphate reductase beta chain: Nham_3664.
(4) dGDP <=> dGTP. ATP + dGDP <=> ADP + dGTP (R01857, EC 2.7.4.6). Catalysed by nucleoside-diphosphate kinase: Nham_2122.
(5) New starting compound: CDP <=> dCDP. dCDP + Thioredoxin disulfide + H2O <=> Thioredoxin + CDP (R02024, EC 1.17.4.1). Catalysed by ribonucleoside-diphosphate reductase alpha chain: Nham_2084, Nham_3663; ribonucleoside-diphosphate reductase beta chain: Nham_3664.
(6) dCDP <=> dCTP. ATP + dCDP <=> ADP + dCTP (R02326, EC 2.7.4.6). Catalysed by nucleoside-diphosphate kinase: Nham_2122.
(7) New starting compound: UDP <=> dUDP. dUDP + Thioredoxin disulfide + H2O <=> Thioredoxin + UDP (R02018, EC 1.17.4.1). Catalysed by ribonucleoside-diphosphate reductase alpha chain: Nham_2084, Nham_3663; ribonucleoside-diphosphate reductase beta chain: Nham_3664.
(8) dUDP <=> dUTP. ATP + dUDP <=> ADP + dUTP (R02331, EC 2.7.4.6). Catalysed by nucleoside-diphosphate kinase: Nham_2122.

## PreQ1 biosynthesis, GTP => 7-Aminomethyl-7-deazaguanine (module M00988, complete in this genome)
(1) GTP <=> Formamidopyrimidine nucleoside triphosphate. GTP + H2O <=> Formamidopyrimidine nucleoside triphosphate (R00428, EC 3.5.4.16). Catalysed by GTP cyclohydrolase IA: Nham_1657.
(2) Formamidopyrimidine nucleoside triphosphate <=> 2,5-Diaminopyrimidine nucleoside triphosphate. Formamidopyrimidine nucleoside triphosphate + H2O <=> 2,5-Diaminopyrimidine nucleoside triphosphate + Formate (R05046, EC 3.5.4.16). Catalysed by GTP cyclohydrolase IA: Nham_1657.
(3) 2,5-Diaminopyrimidine nucleoside triphosphate <=> 2,5-Diamino-6-(5'-triphosphoryl-3',4'-trihydroxy-2'-oxopentyl)-amino-4-oxopyrimidine (R05048, EC 3.5.4.16). Catalysed by GTP cyclohydrolase IA: Nham_1657.
(4) 2,5-Diamino-6-(5'-triphosphoryl-3',4'-trihydroxy-2'-oxopentyl)-amino-4-oxopyrimidine <=> 7,8-Dihydroneopterin 3'-triphosphate. 7,8-Dihydroneopterin 3'-triphosphate + H2O <=> 2,5-Diamino-6-(5'-triphosphoryl-3',4'-trihydroxy-2'-oxopentyl)-amino-4-oxopyrimidine (R04639, EC 3.5.4.16). Catalysed by GTP cyclohydrolase IA: Nham_1657.
(5) 7,8-Dihydroneopterin 3'-triphosphate <=> 6-Carboxy-5,6,7,8-tetrahydropterin. 7,8-Dihydroneopterin 3'-triphosphate + H2O <=> 6-Carboxy-5,6,7,8-tetrahydropterin + Acetaldehyde + Triphosphate (R09959, EC 4.1.2.50). Catalysed by 6-pyruvoyltetrahydropterin/6-carboxytetrahydropterin synthase: Nham_3244.
(6) 6-Carboxy-5,6,7,8-tetrahydropterin <=> 7-Carboxy-7-carbaguanine. 6-Carboxy-5,6,7,8-tetrahydropterin <=> 7-Carboxy-7-carbaguanine + Ammonia (R10002, EC 4.3.99.3). Catalysed by 7-carboxy-7-deazaguanine synthase: Nham_3243.
(7) 7-Carboxy-7-carbaguanine <=> 7-Cyano-7-carbaguanine. 2 ATP + Ammonia + 7-Carboxy-7-carbaguanine <=> 2 AMP + 2 Diphosphate + 7-Cyano-7-carbaguanine (R09978, EC 6.3.4.20). Catalysed by 7-cyano-7-deazaguanine synthase: Nham_1846.
(8) 7-Cyano-7-carbaguanine <=> 7-Aminomethyl-7-carbaguanine. 7-Aminomethyl-7-carbaguanine + 2 NADP+ <=> 7-Cyano-7-carbaguanine + 2 NADPH + 2 H+ (R07605, EC 1.7.1.13). Catalysed by 7-cyano-7-deazaguanine reductase: Nham_1742.

## Shikimate pathway, phosphoenolpyruvate + erythrose-4P => chorismate (module M00022, complete in this genome)
(1) Phosphoenolpyruvate + D-Erythrose 4-phosphate <=> 2-Dehydro-3-deoxy-D-arabino-heptonate 7-phosphate. Phosphoenolpyruvate + D-Erythrose 4-phosphate + H2O <=> 2-Dehydro-3-deoxy-D-arabino-heptonate 7-phosphate + Orthophosphate (R01826, EC 2.5.1.54). Catalysed by 3-deoxy-7-phosphoheptulonate synthase: Nham_1483.
(2) 2-Dehydro-3-deoxy-D-arabino-heptonate 7-phosphate <=> 3-Dehydroquinate. 2-Dehydro-3-deoxy-D-arabino-heptonate 7-phosphate <=> 3-Dehydroquinate + Orthophosphate (R03083, EC 4.2.3.4). Catalysed by 3-dehydroquinate synthase: Nham_0491, Nham_0984.
(3) 3-Dehydroquinate <=> 3-Dehydroshikimate. 3-Dehydroquinate <=> 3-Dehydroshikimate + H2O (R03084, EC 4.2.1.10). Catalysed by 3-dehydroquinate dehydratase II: Nham_2187.
(4) 3-Dehydroshikimate <=> Shikimate. Shikimate + NADP+ <=> 3-Dehydroshikimate + NADPH + H+ (R02413, EC 1.1.1.25). Catalysed by shikimate dehydrogenase: Nham_1109.
(5) Shikimate <=> Shikimate 3-phosphate. ATP + Shikimate <=> ADP + Shikimate 3-phosphate (R02412, EC 2.7.1.71). Catalysed by shikimate kinase: Nham_0490.
(6) Shikimate 3-phosphate <=> 5-O-(1-Carboxyvinyl)-3-phosphoshikimate. Phosphoenolpyruvate + Shikimate 3-phosphate <=> Orthophosphate + 5-O-(1-Carboxyvinyl)-3-phosphoshikimate (R03460, EC 2.5.1.19). Catalysed by 3-phosphoshikimate 1-carboxyvinyltransferase: Nham_0165.
(7) 5-O-(1-Carboxyvinyl)-3-phosphoshikimate <=> Chorismate. 5-O-(1-Carboxyvinyl)-3-phosphoshikimate <=> Chorismate + Orthophosphate (R01714, EC 4.2.3.5). Catalysed by chorismate synthase: Nham_0770.

## UDP-MurNAc biosynthesis, Fru-6P => UDP-MurNAc (module M00995, complete in this genome)
(1) D-Fructose 6-phosphate <=> D-Glucosamine 6-phosphate. L-Glutamine + D-Fructose 6-phosphate <=> L-Glutamate + D-Glucosamine 6-phosphate (R00768, EC 2.6.1.16). Catalysed by glutamine---fructose-6-phosphate transaminase (isomerizing): Nham_2057.
(2) D-Glucosamine 6-phosphate <=> alpha-D-Glucosamine 1-phosphate. alpha-D-Glucosamine 1-phosphate <=> D-Glucosamine 6-phosphate (R02060, EC 5.4.2.10). Catalysed by phosphoglucosamine mutase: Nham_1114.
(3) alpha-D-Glucosamine 1-phosphate <=> N-Acetyl-alpha-D-glucosamine 1-phosphate. Acetyl-CoA + alpha-D-Glucosamine 1-phosphate <=> CoA + N-Acetyl-alpha-D-glucosamine 1-phosphate (R05332, EC 2.3.1.157). Catalysed by bifunctional UDP-N-acetylglucosamine pyrophosphorylase / glucosamine-1-phosphate N-acetyltransferase: Nham_1784.
(4) N-Acetyl-alpha-D-glucosamine 1-phosphate <=> UDP-N-acetyl-alpha-D-glucosamine. UTP + N-Acetyl-alpha-D-glucosamine 1-phosphate <=> Diphosphate + UDP-N-acetyl-alpha-D-glucosamine (R00416, EC 2.7.7.23). Catalysed by bifunctional UDP-N-acetylglucosamine pyrophosphorylase / glucosamine-1-phosphate N-acetyltransferase: Nham_1784.
(5) UDP-N-acetyl-alpha-D-glucosamine <=> UDP-N-acetyl-3-(1-carboxyvinyl)-D-glucosamine. Phosphoenolpyruvate + UDP-N-acetyl-alpha-D-glucosamine <=> UDP-N-acetyl-3-(1-carboxyvinyl)-D-glucosamine + Orthophosphate (R00660, EC 2.5.1.7). Catalysed by UDP-N-acetylglucosamine 1-carboxyvinyltransferase: Nham_0285.
(6) UDP-N-acetyl-3-(1-carboxyvinyl)-D-glucosamine <=> UDP-N-acetylmuramate. UDP-N-acetylmuramate + NAD+ <=> UDP-N-acetyl-3-(1-carboxyvinyl)-D-glucosamine + NADH + H+ (R03191, EC 1.3.1.98). Catalysed by UDP-N-acetylmuramate dehydrogenase: Nham_1282. Alternatively: UDP-N-acetylmuramate + NADP+ <=> UDP-N-acetyl-3-(1-carboxyvinyl)-D-glucosamine + NADPH + H+ (R03192, EC 1.3.1.98). Catalysed by UDP-N-acetylmuramate dehydrogenase: Nham_1282.

## Tryptophan biosynthesis, chorismate => tryptophan (module M00023, complete in this genome)
(1) Chorismate <=> Anthranilate. Chorismate + Ammonia <=> Anthranilate + Pyruvate + H2O (R00985, EC 4.1.3.27). Catalysed by anthranilate synthase: Nham_3238. Alternatively: Chorismate + L-Glutamine <=> Anthranilate + Pyruvate + L-Glutamate (R00986, EC 4.1.3.27). Catalysed by anthranilate synthase: Nham_3238.
(2) Anthranilate <=> N-(5-Phospho-D-ribosyl)anthranilate. N-(5-Phospho-D-ribosyl)anthranilate + Diphosphate <=> Anthranilate + 5-Phospho-alpha-D-ribose 1-diphosphate (R01073, EC 2.4.2.18). Catalysed by anthranilate phosphoribosyltransferase: Nham_1734.
(3) N-(5-Phospho-D-ribosyl)anthranilate <=> 1-(2-Carboxyphenylamino)-1-deoxy-D-ribulose 5-phosphate (R03509, EC 5.3.1.24). Catalysed by phosphoribosylanthranilate isomerase: Nham_0064.
(4) 1-(2-Carboxyphenylamino)-1-deoxy-D-ribulose 5-phosphate <=> Indoleglycerol phosphate. 1-(2-Carboxyphenylamino)-1-deoxy-D-ribulose 5-phosphate <=> Indoleglycerol phosphate + CO2 + H2O (R03508, EC 4.1.1.48). Catalysed by indole-3-glycerol phosphate synthase: Nham_1733.
(5) Indoleglycerol phosphate <=> L-Tryptophan. L-Serine + Indoleglycerol phosphate <=> L-Tryptophan + D-Glyceraldehyde 3-phosphate + H2O (R02722, EC 4.2.1.20). Catalysed by tryptophan synthase alpha chain: Nham_0062; tryptophan synthase beta chain: Nham_0063.

## Glyoxylate cycle (module M00012, complete in this genome)
(1) Acetyl-CoA + Oxaloacetate <=> Citrate. Reaction R00351 (Nham_1708), as in step 1 of module M00009.
(2) Citrate <=> cis-Aconitate. Reaction R01325 (Nham_0408, Nham_0914, Nham_4079), as in step 2 of module M00009.
(3) cis-Aconitate <=> Isocitrate. Reaction R01900 (Nham_0408, Nham_0914, Nham_4079), as in step 2 of module M00009.
(4) Isocitrate <=> Glyoxylate. Isocitrate <=> Succinate + Glyoxylate (R00479, EC 4.1.3.1). Catalysed by isocitrate/methylisocitrate lyase: Nham_1097.
(5) Acetyl-CoA + Glyoxylate <=> (S)-Malate. (S)-Malate + CoA <=> Acetyl-CoA + H2O + Glyoxylate (R00472, EC 2.3.3.9). Catalysed by malate synthase: Nham_3565.
(6) (S)-Malate <=> Oxaloacetate. Reaction R00342 (Nham_0545), as in step 10 of module M00009.

## Pyrimidine deoxyribonucleotide biosynthesis, UDP => dTTP (module M00938, complete in this genome)
(1) UDP <=> dUDP. Reaction R02018 (Nham_2084, Nham_3663, Nham_3664), as in step 7 of module M00053.
(2) dUDP <=> dUTP. Reaction R02331 (Nham_2122), as in step 8 of module M00053.
(3) dUTP <=> dUMP. dUTP + H2O <=> dUMP + Diphosphate (R02100, EC 3.6.1.23). Catalysed by dUTP diphosphatase: Nham_0052.
(4) dUMP <=> dTMP. dUMP + 5,10-Methylenetetrahydrofolate <=> Dihydrofolate + dTMP (R02101, EC 2.1.1.45). Catalysed by thymidylate synthase: Nham_2730.
(5) dTMP <=> dTDP. ATP + dTMP <=> ADP + dTDP (R02094, EC 2.7.4.9). Catalysed by dTMP kinase: Nham_2010.
(6) dTDP <=> dTTP. ATP + dTDP <=> ADP + dTTP (R02093, EC 2.7.4.6). Catalysed by nucleoside-diphosphate kinase: Nham_2122.

## Adenine ribonucleotide degradation, AMP => Urate (module M00958, complete in this genome)
(1) AMP <=> IMP. Reaction R00181. No gene is listed for this step.
(2) IMP <=> Inosine. IMP + H2O <=> Inosine + Orthophosphate (R01126, EC 3.1.3.5). Catalysed by 5'/3'-nucleotidase: Nham_1792.
(3) From the substrate of step 1: AMP <=> Adenosine. AMP + H2O <=> Adenosine + Orthophosphate (R00183, EC 3.1.3.5). Catalysed by 5'/3'-nucleotidase: Nham_1792.
(4) Adenosine <=> Inosine. Adenosine + H2O <=> Inosine + Ammonia (R01560, EC 3.5.4.4). Catalysed by purine-nucleoside/S-methyl-5'-thioadenosine phosphorylase / adenosine deaminase: Nham_3093.
(5) Inosine <=> Hypoxanthine. Inosine + Orthophosphate <=> Hypoxanthine + alpha-D-Ribose 1-phosphate (R01863, EC 2.4.2.1). Catalysed by purine-nucleoside/S-methyl-5'-thioadenosine phosphorylase / adenosine deaminase: Nham_3093.
(6) Hypoxanthine <=> Xanthine. Hypoxanthine + NAD+ + H2O <=> Xanthine + NADH + H+ (R01768, EC 1.17.1.4). Catalysed by xanthine dehydrogenase YagR molybdenum-binding subunit: Nham_1041; xanthine dehydrogenase YagS FAD-binding subunit: Nham_1040; xanthine dehydrogenase YagT iron-sulfur-binding subunit: Nham_1039.
(7) Xanthine <=> Urate. Xanthine + NAD+ + H2O <=> Urate + NADH + H+ (R02103, EC 1.17.1.4). Catalysed by xanthine dehydrogenase YagR molybdenum-binding subunit: Nham_1041; xanthine dehydrogenase YagS FAD-binding subunit: Nham_1040; xanthine dehydrogenase YagT iron-sulfur-binding subunit: Nham_1039.

## Ornithine biosynthesis, glutamate => ornithine (module M00028, complete in this genome)
(1) L-Glutamate <=> N-Acetyl-L-glutamate. Acetyl-CoA + L-Glutamate <=> CoA + N-Acetyl-L-glutamate (R00259, EC 2.3.1.1). Catalysed by glutamate N-acetyltransferase / amino-acid N-acetyltransferase: Nham_0483.
(2) N-Acetyl-L-glutamate <=> N-Acetyl-L-glutamate 5-phosphate. ATP + N-Acetyl-L-glutamate <=> ADP + N-Acetyl-L-glutamate 5-phosphate (R02649, EC 2.7.2.8). Catalysed by acetylglutamate kinase: Nham_3700.
(3) N-Acetyl-L-glutamate 5-phosphate <=> N-Acetyl-L-glutamate 5-semialdehyde. N-Acetyl-L-glutamate 5-semialdehyde + Orthophosphate + NADP+ <=> N-Acetyl-L-glutamate 5-phosphate + NADPH + H+ (R03443, EC 1.2.1.38). Catalysed by N-acetyl-gamma-glutamyl-phosphate reductase: Nham_2314.
(4) N-Acetyl-L-glutamate 5-semialdehyde <=> N-Acetylornithine. N-Acetylornithine + 2-Oxoglutarate <=> N-Acetyl-L-glutamate 5-semialdehyde + L-Glutamate (R02283, EC 2.6.1.11). Catalysed by acetylornithine/N-succinyldiaminopimelate aminotransferase: Nham_0642.
(5) N-Acetylornithine <=> L-Ornithine. N-Acetylornithine + L-Glutamate <=> L-Ornithine + N-Acetyl-L-glutamate (R02282, EC 2.3.1.35). Catalysed by glutamate N-acetyltransferase / amino-acid N-acetyltransferase: Nham_0483.

## Guanine ribonucleotide biosynthesis, IMP => GDP,GTP (module M00050, complete in this genome)
(1) IMP <=> Xanthosine 5'-phosphate. IMP + NAD+ + H2O <=> Xanthosine 5'-phosphate + NADH + H+ (R01130, EC 1.1.1.205). Catalysed by IMP dehydrogenase: Nham_2546.
(2) Xanthosine 5'-phosphate <=> GMP. ATP + Xanthosine 5'-phosphate + Ammonia <=> AMP + Diphosphate + GMP (R01230, EC 6.3.5.2). Catalysed by GMP synthase (glutamine-hydrolysing): Nham_2542. Alternatively: ATP + Xanthosine 5'-phosphate + L-Glutamine + H2O <=> AMP + Diphosphate + GMP + L-Glutamate (R01231, EC 6.3.5.2). Catalysed by GMP synthase (glutamine-hydrolysing): Nham_2542.
(3) GMP <=> GDP. ATP + GMP <=> ADP + GDP (R00332, EC 2.7.4.8). Catalysed by guanylate kinase: Nham_2348.
(4) GDP <=> GTP. ATP + GDP <=> ADP + GTP (R00330, EC 2.7.4.6). Catalysed by nucleoside-diphosphate kinase: Nham_2122.

## Pyrimidine ribonucleotide biosynthesis, UMP => UDP/UTP,CDP/CTP (module M00052, complete in this genome)
(1) UMP <=> UDP. ATP + UMP <=> ADP + UDP (R00158, EC 2.7.4.22). Catalysed by uridylate kinase: Nham_1696.
(2) UDP <=> UTP. ATP + UDP <=> ADP + UTP (R00156, EC 2.7.4.6). Catalysed by nucleoside-diphosphate kinase: Nham_2122.
(3) UTP <=> CTP. ATP + UTP + Ammonia <=> ADP + Orthophosphate + CTP (R00571, EC 6.3.4.2). Catalysed by CTP synthase: Nham_1738. Alternatively: ATP + UTP + L-Glutamine + H2O <=> ADP + Orthophosphate + CTP + L-Glutamate (R00573, EC 6.3.4.2). Catalysed by CTP synthase: Nham_1738.
(4) CTP <=> CDP. ATP + CDP <=> ADP + CTP (R00570, EC 2.7.4.6). Catalysed by nucleoside-diphosphate kinase: Nham_2122.

## ADP-LDmanHep biosynthesis, sedoheptulose-7P => ADP-LDmanHep (module M00064, complete in this genome)
(1) Sedoheptulose 7-phosphate <=> D-glycero-beta-D-manno-Heptose 7-phosphate (R05645, EC 5.3.1.28). Catalysed by D-sedoheptulose 7-phosphate isomerase: Nham_1296.
(2) D-glycero-beta-D-manno-Heptose 7-phosphate <=> D-glycero-beta-D-manno-Heptose 1,7-bisphosphate. ATP + D-glycero-beta-D-manno-Heptose 7-phosphate <=> ADP + D-glycero-beta-D-manno-Heptose 1,7-bisphosphate (R05646, EC 2.7.1.167). Catalysed by D-beta-D-heptose 7-phosphate kinase / D-beta-D-heptose 1-phosphate adenosyltransferase: Nham_1299.
(3) D-glycero-beta-D-manno-Heptose 1,7-bisphosphate <=> D-glycero-beta-D-manno-Heptose 1-phosphate. D-glycero-beta-D-manno-Heptose 1,7-bisphosphate + H2O <=> D-glycero-beta-D-manno-Heptose 1-phosphate + Orthophosphate (R05647, EC 3.1.3.82). Catalysed by D-glycero-D-manno-heptose 1,7-bisphosphate phosphatase: Nham_1295.
(4) D-glycero-beta-D-manno-Heptose 1-phosphate <=> ADP-D-glycero-beta-D-manno-heptose. ATP + D-glycero-beta-D-manno-Heptose 1-phosphate <=> Diphosphate + ADP-D-glycero-beta-D-manno-heptose (R05644, EC 2.7.7.70). Catalysed by D-beta-D-heptose 7-phosphate kinase / D-beta-D-heptose 1-phosphate adenosyltransferase: Nham_1299.
(5) ADP-D-glycero-beta-D-manno-heptose <=> ADP-L-glycero-beta-D-manno-heptose (R05176, EC 5.1.3.20). Catalysed by ADP-L-glycero-D-manno-heptose 6-epimerase: Nham_1298.

## NAD biosynthesis, aspartate => quinolinate => NAD (module M00115, complete in this genome)
(1) L-Aspartate <=> Iminoaspartate. L-Aspartate + Oxygen <=> Iminoaspartate + Hydrogen peroxide (R00481, EC 1.4.3.16). Catalysed by L-aspartate oxidase: Nham_2820.
(2) Iminoaspartate <=> Quinolinate. Quinolinate + 2 H2O + Orthophosphate <=> Iminoaspartate + Glycerone phosphate (R04292, EC 2.5.1.72). Catalysed by quinolinate synthase: Nham_2819.
(3) Quinolinate <=> Nicotinate D-ribonucleotide. Nicotinate D-ribonucleotide + Diphosphate + CO2 <=> Quinolinate + 5-Phospho-alpha-D-ribose 1-diphosphate (R03348, EC 2.4.2.19). Catalysed by nicotinate-nucleotide pyrophosphorylase (carboxylating): Nham_2821.
(4) Nicotinate D-ribonucleotide <=> Deamino-NAD+. ATP + Nicotinate D-ribonucleotide <=> Diphosphate + Deamino-NAD+ (R03005, EC 2.7.7.18). Catalysed by nicotinate-nucleotide adenylyltransferase: Nham_0521.
(5) Deamino-NAD+ <=> NAD+. ATP + Deamino-NAD+ + Ammonia <=> AMP + Diphosphate + NAD+ (R00189, EC 6.3.1.5). Catalysed by NAD+ synthase: Nham_1485.

## Coenzyme A biosynthesis, pantothenate => CoA (module M00120, complete in this genome)
(1) Pantothenate <=> D-4'-Phosphopantothenate. ATP + Pantothenate <=> ADP + D-4'-Phosphopantothenate (R03018, EC 2.7.1.33). Catalysed by type I pantothenate kinase: Nham_0128.
(2) D-4'-Phosphopantothenate <=> (R)-4'-Phosphopantothenoyl-L-cysteine. CTP + D-4'-Phosphopantothenate + L-Cysteine <=> CMP + Diphosphate + (R)-4'-Phosphopantothenoyl-L-cysteine (R04231, EC 6.3.2.5). Catalysed by phosphopantothenoylcysteine decarboxylase / phosphopantothenate---cysteine ligase: Nham_0051.
(3) (R)-4'-Phosphopantothenoyl-L-cysteine <=> Pantetheine 4'-phosphate. (R)-4'-Phosphopantothenoyl-L-cysteine <=> Pantetheine 4'-phosphate + CO2 (R03269, EC 4.1.1.36). Catalysed by phosphopantothenoylcysteine decarboxylase / phosphopantothenate---cysteine ligase: Nham_0051.
(4) Pantetheine 4'-phosphate <=> Dephospho-CoA. ATP + Pantetheine 4'-phosphate <=> Diphosphate + Dephospho-CoA (R03035, EC 2.7.7.3). Catalysed by pantetheine-phosphate adenylyltransferase: Nham_1766.
(5) Dephospho-CoA <=> CoA. ATP + Dephospho-CoA <=> ADP + CoA (R00130, EC 2.7.1.24). Catalysed by dephospho-CoA kinase: Nham_0114.

## Biotin biosynthesis, pimeloyl-ACP/CoA => biotin (module M00123, complete in this genome)
(1) Pimeloyl-[acyl-carrier protein] <=> 8-Amino-7-oxononanoate. Pimeloyl-[acyl-carrier protein] + L-Alanine <=> 8-Amino-7-oxononanoate + Acyl-carrier protein + CO2 (R10124, EC 2.3.1.47). Catalysed by 8-amino-7-oxononanoate synthase: Nham_2816.
(2) New starting compound: Pimeloyl-CoA <=> 8-Amino-7-oxononanoate. Pimeloyl-CoA + L-Alanine <=> 8-Amino-7-oxononanoate + CoA + CO2 (R03210, EC 2.3.1.47). Catalysed by 8-amino-7-oxononanoate synthase: Nham_2816.
(3) 8-Amino-7-oxononanoate <=> 7,8-Diaminononanoate. S-Adenosyl-L-methionine + 8-Amino-7-oxononanoate <=> S-Adenosyl-4-methylthio-2-oxobutanoate + 7,8-Diaminononanoate (R03231, EC 2.6.1.62). Catalysed by adenosylmethionine---8-amino-7-oxononanoate aminotransferase: Nham_2814.
(4) 7,8-Diaminononanoate <=> Dethiobiotin. ATP + 7,8-Diaminononanoate + CO2 <=> ADP + Orthophosphate + Dethiobiotin (R03182, EC 6.3.3.3). Catalysed by dethiobiotin synthetase: Nham_2815.
(5) Dethiobiotin <=> Biotin. Dethiobiotin + Sulfur donor + 2 S-Adenosyl-L-methionine + 2 e- + 2 H+ <=> Biotin + 2 L-Methionine + 2 5'-Deoxyadenosine (R01078, EC 2.8.1.6). Catalysed by biotin synthase: Nham_0277.

## Molybdenum cofactor biosynthesis, GTP => molybdenum cofactor (module M00880, complete in this genome)
(1) GTP <=> (8S)-3',8-Cyclo-7,8-dihydroguanosine 5'-triphosphate. GTP + S-Adenosyl-L-methionine + Reduced acceptor <=> (8S)-3',8-Cyclo-7,8-dihydroguanosine 5'-triphosphate + 5'-Deoxyadenosine + L-Methionine + Acceptor (R09394, EC 4.1.99.22). Catalysed by GTP 3',8-cyclase: Nham_1477.
(2) (8S)-3',8-Cyclo-7,8-dihydroguanosine 5'-triphosphate <=> Precursor Z. (8S)-3',8-Cyclo-7,8-dihydroguanosine 5'-triphosphate + H2O <=> Precursor Z + Diphosphate (R11372, EC 4.6.1.17). Catalysed by cyclic pyranopterin monophosphate synthase: Nham_1732.
(3) Precursor Z <=> Molybdopterin. Precursor Z + 2 Thiocarboxy-[sulfur-carrier protein] <=> Molybdopterin + 2 Sulfur-carrier protein (R09395, EC 2.8.1.12). Catalysed by molybdopterin synthase catalytic subunit: Nham_3143.
(4) Molybdopterin <=> Adenylated molybdopterin. ATP + Molybdopterin <=> Diphosphate + Adenylated molybdopterin (R09726, EC 2.7.7.75). Catalysed by molybdopterin adenylyltransferase: Nham_3223.
(5) Adenylated molybdopterin <=> Molybdoenzyme molybdenum cofactor. Adenylated molybdopterin + Molybdate <=> Molybdoenzyme molybdenum cofactor + AMP + H2O (R09735, EC 2.10.1.1). Catalysed by molybdopterin molybdotransferase: Nham_1730, Nham_3130, Nham_3134, Nham_3135.

## GDP-D-Rha4N biosynthesis, Fru-6P => GDP-D-Rha4N (module M01006, complete in this genome)
(1) D-Fructose 6-phosphate <=> D-Mannose 6-phosphate. D-Mannose 6-phosphate <=> D-Fructose 6-phosphate (R00772, EC 5.3.1.8). Catalysed by mannose-1-phosphate guanylyltransferase / mannose-6-phosphate isomerase: Nham_1303, Nham_2782.
(2) D-Mannose 6-phosphate <=> D-Mannose 1-phosphate (R01818, EC 5.4.2.8). Catalysed by phosphomannomutase / phosphoglucomutase: Nham_0458.
(3) D-Mannose 1-phosphate <=> GDP-mannose. GTP + D-Mannose 1-phosphate <=> Diphosphate + GDP-mannose (R00885, EC 2.7.7.13). Catalysed by mannose-1-phosphate guanylyltransferase / mannose-6-phosphate isomerase: Nham_1303, Nham_2782.
(4) GDP-mannose <=> GDP-4-dehydro-6-deoxy-D-mannose. GDP-mannose <=> GDP-4-dehydro-6-deoxy-D-mannose + H2O (R00888, EC 4.2.1.47). Catalysed by GDPmannose 4,6-dehydratase: Nham_2780.
